Path2Models BMID000000142588: Retinol metabolism
Organism: Terriglobus roseus (strain DSM 18391 / NRRL B-41598 / KBS 63)
2 reactions and 2 genes.
The model assigns no subsystems; reactions are grouped by the KEGG pathway of their KEGG reaction, so a group may be only a fragment of its pathway. Arrows are two-way because the pipeline did not curate directions.

reaction | equation | compartment | EC | gene rule | PMID
MNXR4592_i: retinol:NAD+ oxidoreductase | H(+) + NADH(2-) + retinal ⇌ all-trans-retinol + NAD(+) | intracellular | 1.1.1.1, 1.1.1.105 | Terro_2197 or Terro_2561 | -
MNXR4593_i: retinol: NADP+ oxidoreductase | H(+) + retinal + NADPH ⇌ all-trans-retinol + NADP(+) | intracellular | 1.1.1.-, 1.1.1.105, 1.1.1.300 | Terro_2197 or Terro_2561 | -